Phenylalanine, tyrosine and tryptophan biosynthesis in Homo sapiens
Subsystem of ecModel_batch (SysBioChalmers/EnzymeConstrained_humanModels), a genome-scale metabolic model of Homo sapiens. It holds 216 reactions and 51 genes.

1. (No1)
   O2 [cytosol] + tryptophan [cytosol] + 9.5785e-05 prot_P14902 [extracellular] → L-formylkynurenine [cytosol]
   Genes: IDO1

2. (No1)
   H2O [cytosol] + L-formylkynurenine [cytosol] + 1.0522e-05 prot_Q63HM1 [extracellular] → formate [cytosol] + H+ [cytosol] + kynurenine [cytosol]
   Genes: AFMID

3. (reversible) (arm)
   AKG + kynurenine → pmet_HMR_4222_REV  (cytosol)
   Genes: AADAT or KYAT3 or KYAT1

4. (reversible) (No1)
   6.3131e-07 prot_Q8N5Z0 [extracellular] + pmet_HMR_4222_REV [cytosol] → 4-hydroxy-2-quinolinecarboxylic acid [cytosol] + glutamate [cytosol] + H2O [cytosol]
   Genes: AADAT

5. (arm)
   4-hydroxy-2-quinolinecarboxylic acid + glutamate + H2O → pmet_HMR_4222  (cytosol)
   Genes: AADAT or KYAT3 or KYAT1

6. (No1)
   6.3131e-07 prot_Q8N5Z0 [extracellular] + pmet_HMR_4222 [cytosol] → AKG [cytosol] + kynurenine [cytosol]
   Genes: AADAT

7. (arm)
   3-hydroxy-L-kynurenine + AKG → pmet_HMR_4244  (cytosol)
   Genes: AADAT or KYAT3 or KYAT1

8. (No1)
   6.3131e-07 prot_Q8N5Z0 [extracellular] + pmet_HMR_4244 [cytosol] → 4-(2-amino-3-hydroxyphenyl)-2,4-dioxobutanoate [cytosol] + glutamate [cytosol]
   Genes: AADAT

9. (reversible) (arm)
   glutamate + H2O + xanthurenate → pmet_HMR_4246_REV  (cytosol)
   Genes: AADAT or KYAT3 or KYAT1

10. (reversible) (No1)
   6.3131e-07 prot_Q8N5Z0 [extracellular] + pmet_HMR_4246_REV [cytosol] → 3-hydroxy-L-kynurenine [cytosol] + AKG [cytosol]
   Genes: AADAT

11. (arm)
   3-hydroxy-L-kynurenine + AKG → pmet_HMR_4246  (cytosol)
   Genes: AADAT or KYAT3 or KYAT1

12. (No1)
   6.3131e-07 prot_Q8N5Z0 [extracellular] + pmet_HMR_4246 [cytosol] → glutamate [cytosol] + H2O [cytosol] + xanthurenate [cytosol]
   Genes: AADAT

13. (reversible) (arm)
   glutamate + phenylpyruvate → pmet_HMR_6725_REV  (cytosol)
   Genes: GOT1 or GOT2

14. (reversible) (No1)
   8.6266e-07 prot_P17174 [extracellular] + pmet_HMR_6725_REV [cytosol] → AKG [cytosol] + phenylalanine [cytosol]
   Genes: GOT1

15. (arm)
   AKG + phenylalanine → pmet_HMR_6725  (cytosol)
   Genes: GOT1 or GOT2

16. (No1)
   8.6266e-07 prot_P17174 [extracellular] + pmet_HMR_6725 [cytosol] → glutamate [cytosol] + phenylpyruvate [cytosol]
   Genes: GOT1

17. (No2)
   6.3131e-07 prot_P00505 [extracellular] + pmet_HMR_6725 [cytosol] → glutamate [cytosol] + phenylpyruvate [cytosol]
   Genes: GOT2

18. (arm)
   AKG + tyrosine → pmet_HMR_6768  (cytosol)
   Genes: GOT1 or GOT2

19. (No1)
   8.6266e-07 prot_P17174 [extracellular] + pmet_HMR_6768 [cytosol] → 4-hydroxyphenylpyruvate [cytosol] + glutamate [cytosol]
   Genes: GOT1

20. (No2)
   6.3131e-07 prot_P00505 [extracellular] + pmet_HMR_6768 [cytosol] → 4-hydroxyphenylpyruvate [cytosol] + glutamate [cytosol]
   Genes: GOT2

21. (No1)
   O2 [cytosol] + phenylalanine [cytosol] + 1.3275e-08 prot_P30041 [extracellular] → 2-phenylacetamide [cytosol] + CO2 [cytosol] + H2O [cytosol]
   Genes: PRDX6

22. (reversible) (No2)
   2.5253e-06 prot_P00505 [extracellular] + pmet_HMR_6725_REV [cytosol] → AKG [cytosol] + phenylalanine [cytosol]
   Genes: GOT2

23. (No2)
   2.2474e-07 prot_Q6YP21 [extracellular] + pmet_HMR_4246 [cytosol] → glutamate [cytosol] + H2O [cytosol] + xanthurenate [cytosol]
   Genes: KYAT3

24. (No3)
   6.3131e-07 prot_Q16773 [extracellular] + pmet_HMR_4246 [cytosol] → glutamate [cytosol] + H2O [cytosol] + xanthurenate [cytosol]
   Genes: KYAT1

25. (reversible) (No2)
   2.2474e-07 prot_Q6YP21 [extracellular] + pmet_HMR_4246_REV [cytosol] → 3-hydroxy-L-kynurenine [cytosol] + AKG [cytosol]
   Genes: KYAT3

26. (reversible) (No3)
   6.3131e-07 prot_Q16773 [extracellular] + pmet_HMR_4246_REV [cytosol] → 3-hydroxy-L-kynurenine [cytosol] + AKG [cytosol]
   Genes: KYAT1

27. (No2)
   2.2474e-07 prot_Q6YP21 [extracellular] + pmet_HMR_4244 [cytosol] → 4-(2-amino-3-hydroxyphenyl)-2,4-dioxobutanoate [cytosol] + glutamate [cytosol]
   Genes: KYAT3

28. (No3)
   6.3131e-07 prot_Q16773 [extracellular] + pmet_HMR_4244 [cytosol] → 4-(2-amino-3-hydroxyphenyl)-2,4-dioxobutanoate [cytosol] + glutamate [cytosol]
   Genes: KYAT1

29. (No2)
   2.2474e-07 prot_Q6YP21 [extracellular] + pmet_HMR_4222 [cytosol] → AKG [cytosol] + kynurenine [cytosol]
   Genes: KYAT3

30. (No3)
   6.3131e-07 prot_Q16773 [extracellular] + pmet_HMR_4222 [cytosol] → AKG [cytosol] + kynurenine [cytosol]
   Genes: KYAT1

31. (reversible) (No2)
   6.3131e-07 prot_Q6YP21 [extracellular] + pmet_HMR_4222_REV [cytosol] → 4-hydroxy-2-quinolinecarboxylic acid [cytosol] + glutamate [cytosol] + H2O [cytosol]
   Genes: KYAT3

32. (reversible) (No3)
   6.3131e-07 prot_Q16773 [extracellular] + pmet_HMR_4222_REV [cytosol] → 4-hydroxy-2-quinolinecarboxylic acid [cytosol] + glutamate [cytosol] + H2O [cytosol]
   Genes: KYAT1

33. (No1)
   H2O [cytosol] + L-formylkynurenine [cytosol] + 7.9365e-05 prot_Q16719 [extracellular] → alanine [cytosol] + formylanthranilate [cytosol] + H+ [cytosol]
   Genes: KYNU

34. (No1)
   formylanthranilate [cytosol] + H2O [cytosol] + 1.0522e-05 prot_Q63HM1 [extracellular] → anthranilate [cytosol] + formate [cytosol] + H+ [cytosol]
   Genes: AFMID

35. (No1)
   glutaryl-CoA [mitochondria] + H+ [mitochondria] + ubiquinone [mitochondria] + 2.1044e-05 prot_Q92947 [extracellular] → CO2 [mitochondria] + crotonyl-CoA [mitochondria] + ubiquinol [mitochondria]
   Genes: GCDH

36. (No1)
   FAD [mitochondria] + glutaryl-CoA [mitochondria] + H+ [mitochondria] + 2.1044e-05 prot_Q92947 [extracellular] → CO2 [mitochondria] + crotonyl-CoA [mitochondria] + FADH2 [mitochondria]
   Genes: GCDH

37. (No1)
   H+ [cytosol] + tryptophan [cytosol] + 0.00011201 prot_P20711 [extracellular] → CO2 [cytosol] + tryptamine [cytosol]
   Genes: DDC

38. (No1)
   H2O [cytosol] + O2 [cytosol] + tryptamine [cytosol] + 6.9444e-05 prot_P19801 [extracellular] → H+ [cytosol] + H2O2 [cytosol] + indole-3-acetaldehyde [cytosol] + NH3 [cytosol]
   Genes: AOC1

39. (arm)
   H2O + indole-3-acetaldehyde + NAD+ → pmet_HMR_6714  (cytosol)
   Genes: ALDH3A2 or ALDH2 or ALDH1B1 or ALDH9A1

40. (No1)
   2.4582e-05 prot_P51648 [extracellular] + pmet_HMR_6714 [cytosol] → 2 H+ [cytosol] + indoleacetate [cytosol] + NADH [cytosol]
   Genes: ALDH3A2

41. (arm)
   indoleacetate + SAM → pmet_HMR_6715  (cytosol)
   Genes: COMT or LRRC51 or TOMT

42. (No1)
   pmet_HMR_6715 [cytosol] + 0.00028058 prot_P21964 [extracellular] → methyl-indole-3-acetate [cytosol] + SAH [cytosol]
   Genes: COMT

43. (No2)
   pmet_HMR_6715 [cytosol] + 0.00028058 prot_Q8WZ04 [extracellular] → methyl-indole-3-acetate [cytosol] + SAH [cytosol]
   Genes: LRRC51

44. (No2)
   2.4582e-05 prot_P05091 [extracellular] + pmet_HMR_6714 [cytosol] → 2 H+ [cytosol] + indoleacetate [cytosol] + NADH [cytosol]
   Genes: ALDH2

45. (No3)
   2.4582e-05 prot_P30837 [extracellular] + pmet_HMR_6714 [cytosol] → 2 H+ [cytosol] + indoleacetate [cytosol] + NADH [cytosol]
   Genes: ALDH1B1

46. (No4)
   2.4582e-05 prot_P49189 [extracellular] + pmet_HMR_6714 [cytosol] → 2 H+ [cytosol] + indoleacetate [cytosol] + NADH [cytosol]
   Genes: ALDH9A1

47. (No1)
   5-hydroxy-L-tryptophan [cytosol] + O2 [cytosol] + 9.5785e-05 prot_P14902 [extracellular] → 5-hydroxy-N-formylkynurenine [cytosol]
   Genes: IDO1

48. (No1)
   5-hydroxy-N-formylkynurenine [cytosol] + H2O [cytosol] + 1.0522e-05 prot_Q63HM1 [extracellular] → 5-hydroxykynurenine [cytosol] + formate [cytosol] + H+ [cytosol]
   Genes: AFMID

49. (No1)
   adrenaline [cytosol] + H2O [cytosol] + O2 [cytosol] + 5.144e-05 prot_P27338 [extracellular] → 3,4-dihydroxymandelaldehyde [cytosol] + H2O2 [cytosol] + methylamine [cytosol]
   Genes: MAOB

50. (No1)
   3,4-dihydroxymandelaldehyde [cytosol] + H2O [cytosol] + NAD+ [cytosol] + 6.132e-06 prot_P47895 [extracellular] → 3,4-dihydroxymandelate [cytosol] + 2 H+ [cytosol] + NADH [cytosol]
   Genes: ALDH1A3

51. (arm)
   3,4-dihydroxymandelate + SAM → pmet_HMR_6755  (cytosol)
   Genes: COMT or LRRC51 or TOMT

52. (No1)
   0.00028058 prot_P21964 [extracellular] + pmet_HMR_6755 [cytosol] → H+ [cytosol] + SAH [cytosol] + vanillylmandelate [cytosol]
   Genes: COMT

53. (reversible) (arm)
   H+ + SAH + vanillylmandelate → pmet_HMR_6755_REV  (cytosol)
   Genes: COMT or LRRC51 or TOMT

54. (reversible) (No1)
   0.00028058 prot_P21964 [extracellular] + pmet_HMR_6755_REV [cytosol] → 3,4-dihydroxymandelate [cytosol] + SAM [cytosol]
   Genes: COMT

55. (reversible) (No2)
   0.00028058 prot_Q8WZ04 [extracellular] + pmet_HMR_6755_REV [cytosol] → 3,4-dihydroxymandelate [cytosol] + SAM [cytosol]
   Genes: LRRC51

56. (No2)
   0.00028058 prot_Q8WZ04 [extracellular] + pmet_HMR_6755 [cytosol] → H+ [cytosol] + SAH [cytosol] + vanillylmandelate [cytosol]
   Genes: LRRC51

57. (No1)
   3,4-dihydroxymandelaldehyde [cytosol] + H2O [cytosol] + NADP+ [cytosol] + 7.1592e-06 prot_P47895 [extracellular] → 3,4-dihydroxymandelate [cytosol] + 2 H+ [cytosol] + NADPH [cytosol]
   Genes: ALDH1A3

58. (No1)
   3,4-dihydroxymandelaldehyde [cytosol] + H+ [cytosol] + NADH [cytosol] + 5.4466e-07 prot_P11766 [extracellular] → 3,4-dihydroxyphenylethyleneglycol [cytosol] + NAD+ [cytosol]
   Genes: ADH5

59. (reversible) (No1)
   3,4-dihydroxyphenylethyleneglycol [cytosol] + NAD+ [cytosol] + 1.5288e-07 prot_P11766 [extracellular] → 3,4-dihydroxymandelaldehyde [cytosol] + H+ [cytosol] + NADH [cytosol]
   Genes: ADH5

60. (arm)
   adrenaline + SAM → pmet_HMR_6746  (cytosol)
   Genes: COMT or LRRC51 or TOMT

61. (No1)
   0.00028058 prot_P21964 [extracellular] + pmet_HMR_6746 [cytosol] → H+ [cytosol] + L-metanephrine [cytosol] + SAH [cytosol]
   Genes: COMT

62. (No2)
   0.00028058 prot_Q8WZ04 [extracellular] + pmet_HMR_6746 [cytosol] → H+ [cytosol] + L-metanephrine [cytosol] + SAH [cytosol]
   Genes: LRRC51

63. (arm)
   noradrenaline + SAM → pmet_HMR_6750  (cytosol)
   Genes: COMT or LRRC51 or TOMT

64. (No1)
   0.00028058 prot_P21964 [extracellular] + pmet_HMR_6750 [cytosol] → H+ [cytosol] + normetanephrine [cytosol] + SAH [cytosol]
   Genes: COMT

65. (No2)
   0.00028058 prot_Q8WZ04 [extracellular] + pmet_HMR_6750 [cytosol] → H+ [cytosol] + normetanephrine [cytosol] + SAH [cytosol]
   Genes: LRRC51

66. (No1)
   homogentisate [cytosol] + O2 [cytosol] + 4.32e-06 prot_Q93099 [extracellular] → 4-maleylacetoacetate [cytosol] + H+ [cytosol]
   Genes: HGD

67. (No1)
   4-maleylacetoacetate [cytosol] + 5.9866e-07 prot_O43708 [extracellular] → fumarylacetoacetate [cytosol]
   Genes: GSTZ1

68. (No1)
   fumarylacetoacetate [cytosol] + H2O [cytosol] + 1.2889e-07 prot_P16930 [extracellular] → acetoacetate [cytosol] + fumarate [cytosol] + H+ [cytosol]
   Genes: FAH

69. (arm)
   SAM + tyramine → pmet_HMR_6788  (cytosol)
   Genes: COMT or LRRC51 or TOMT

70. (No1)
   0.00028058 prot_P21964 [extracellular] + pmet_HMR_6788 [cytosol] → H+ [cytosol] + N-methyltyramine [cytosol] + SAH [cytosol]
   Genes: COMT

71. (No2)
   0.00028058 prot_Q8WZ04 [extracellular] + pmet_HMR_6788 [cytosol] → H+ [cytosol] + N-methyltyramine [cytosol] + SAH [cytosol]
   Genes: LRRC51

72. (arm)
   H2O + O2 + tyramine → pmet_HMR_6789  (cytosol)
   Genes: AOC3 or AOC2

73. (No1)
   2.5253e-06 prot_Q16853 [extracellular] + pmet_HMR_6789 [cytosol] → 4-hydroxyphenylacetaldehyde [cytosol] + H+ [cytosol] + H2O2 [cytosol] + NH3 [cytosol]
   Genes: AOC3

74. (No1)
   4-hydroxyphenylacetaldehyde [cytosol] + H2O [cytosol] + NAD+ [cytosol] + 6.132e-06 prot_P47895 [extracellular] → 4-hydroxyphenylacetate [cytosol] + 2 H+ [cytosol] + NADH [cytosol]
   Genes: ALDH1A3

75. (No1)
   4-hydroxyphenylacetaldehyde [cytosol] + H2O [cytosol] + NADP+ [cytosol] + 7.1592e-06 prot_P47895 [extracellular] → 4-hydroxyphenylacetate [cytosol] + 2 H+ [cytosol] + NADPH [cytosol]
   Genes: ALDH1A3

76. (No2)
   2.5253e-06 prot_O75106 [extracellular] + pmet_HMR_6789 [cytosol] → 4-hydroxyphenylacetaldehyde [cytosol] + H+ [cytosol] + H2O2 [cytosol] + NH3 [cytosol]
   Genes: AOC2

77. (No1)
   3,5,3-triiodothyronine-4-sulfate [cytosol] + H2O [cytosol] + 4.2867e-05 prot_P08842 [extracellular] → H+ [cytosol] + reverse triiodthyronine [cytosol] + sulfate [cytosol]
   Genes: STS

78. (reversible) (No1)
   NADPH [cytosol] + reverse triiodthyronine [cytosol] + 2.6882 prot_Q92813 [extracellular] → 3,3-diiodo-L-thyronine [cytosol] + iodide [cytosol] + NADP+ [cytosol]
   Genes: DIO2

79. (No1)
   3,3-diiodo-L-thyronine [cytosol] + iodide [cytosol] + NADP+ [cytosol] + 2.6882 prot_Q92813 [extracellular] → NADPH [cytosol] + triiodothyronine [cytosol]
   Genes: DIO2

80. (No1)
   iodide [cytosol] + NADP+ [cytosol] + triiodothyronine [cytosol] + 2.6882 prot_Q92813 [extracellular] → NADPH [cytosol] + thyroxine [cytosol]
   Genes: DIO2

81. (reversible) (No1)
   NADPH [cytosol] + thyroxine [cytosol] + 2.6882 prot_Q92813 [extracellular] → iodide [cytosol] + NADP+ [cytosol] + triiodothyronine [cytosol]
   Genes: DIO2

82. (No1)
   3,3-diiodo-L-thyronine [cytosol] + iodide [cytosol] + NADP+ [cytosol] + 2.6882 prot_Q92813 [extracellular] → NADPH [cytosol] + reverse triiodthyronine [cytosol]
   Genes: DIO2

83. (reversible) (No1)
   NADPH [cytosol] + triiodothyronine [cytosol] + 2.6882 prot_Q92813 [extracellular] → 3,3-diiodo-L-thyronine [cytosol] + iodide [cytosol] + NADP+ [cytosol]
   Genes: DIO2

84. (arm)
   3,3-diiodo-L-thyronine + PAPS → pmet_HMR_6829  (cytosol)
   Genes: NDST1 or UST or CHST10 or HS6ST1 or HS2ST1 or NDST2 or HS6ST2 or CHST2

85. (No1)
   pmet_HMR_6829 [cytosol] + 8.8113e-05 prot_P52848 [extracellular] → 3,3-diiodo-L-thyronine-4-O-sulfate [cytosol] + H+ [cytosol] + PAP [cytosol]
   Genes: NDST1

86. (No1)
   3,3-diiodo-L-thyronine-4-O-sulfate [cytosol] + H2O [cytosol] + 4.2867e-05 prot_P08842 [extracellular] → 3,3-diiodo-L-thyronine [cytosol] + H+ [cytosol] + sulfate [cytosol]
   Genes: STS

87. (No2)
   pmet_HMR_6829 [cytosol] + 0.00053419 prot_Q9Y2C2 [extracellular] → 3,3-diiodo-L-thyronine-4-O-sulfate [cytosol] + H+ [cytosol] + PAP [cytosol]
   Genes: UST

88. (No3)
   pmet_HMR_6829 [cytosol] + 0.00053419 prot_O43529 [extracellular] → 3,3-diiodo-L-thyronine-4-O-sulfate [cytosol] + H+ [cytosol] + PAP [cytosol]
   Genes: CHST10

89. (No4)
   pmet_HMR_6829 [cytosol] + 0.00053419 prot_O60243 [extracellular] → 3,3-diiodo-L-thyronine-4-O-sulfate [cytosol] + H+ [cytosol] + PAP [cytosol]
   Genes: HS6ST1

90. (No5)
   pmet_HMR_6829 [cytosol] + 0.00053419 prot_Q7LGA3 [extracellular] → 3,3-diiodo-L-thyronine-4-O-sulfate [cytosol] + H+ [cytosol] + PAP [cytosol]
   Genes: HS2ST1

91. (No6)
   pmet_HMR_6829 [cytosol] + 8.8113e-05 prot_P52849 [extracellular] → 3,3-diiodo-L-thyronine-4-O-sulfate [cytosol] + H+ [cytosol] + PAP [cytosol]
   Genes: NDST2

92. (No7)
   pmet_HMR_6829 [cytosol] + 0.00053419 prot_Q96MM7 [extracellular] → 3,3-diiodo-L-thyronine-4-O-sulfate [cytosol] + H+ [cytosol] + PAP [cytosol]
   Genes: HS6ST2

93. (No8)
   pmet_HMR_6829 [cytosol] + 0.00053419 prot_Q9Y4C5 [extracellular] → 3,3-diiodo-L-thyronine-4-O-sulfate [cytosol] + H+ [cytosol] + PAP [cytosol]
   Genes: CHST2

94. HMR_6734
   H2O + salsolinol → acetaldehyde + dopamine  (cytosol)

95. (reversible)
   acetaldehyde + dopamine → H2O + salsolinol  (cytosol)

96. (arm)
   salsolinol + SAM → pmet_HMR_6736  (cytosol)
   Genes: COMT or LRRC51 or TOMT

97. (No1)
   0.00028058 prot_P21964 [extracellular] + pmet_HMR_6736 [cytosol] → H+ [cytosol] + N-methylsalsolinol [cytosol] + SAH [cytosol]
   Genes: COMT

98. (No2)
   0.00028058 prot_Q8WZ04 [extracellular] + pmet_HMR_6736 [cytosol] → H+ [cytosol] + N-methylsalsolinol [cytosol] + SAH [cytosol]
   Genes: LRRC51

99. (arm)
   dopamine + H2O + O2 → pmet_HMR_6758  (cytosol)
   Genes: AOC3 or AOC2

100. (No1)
   0.0005144 prot_Q16853 [extracellular] + pmet_HMR_6758 [cytosol] → 3,4-dihydroxyphenylacetaldehyde [cytosol] + H+ [cytosol] + H2O2 [cytosol] + NH3 [cytosol]
   Genes: AOC3

101. (No1)
   3,4-dihydroxyphenylacetaldehyde [cytosol] + H2O [cytosol] + NAD+ [cytosol] + 6.132e-06 prot_P47895 [extracellular] → 3,4-dihydroxyphenylacetate [cytosol] + 2 H+ [cytosol] + NADH [cytosol]
   Genes: ALDH1A3

102. (arm)
   3,4-dihydroxyphenylacetate + SAM → pmet_HMR_6762  (cytosol)
   Genes: COMT or LRRC51 or TOMT

103. (No1)
   0.00028058 prot_P21964 [extracellular] + pmet_HMR_6762 [cytosol] → H+ [cytosol] + homovanillate [cytosol] + SAH [cytosol]
   Genes: COMT

104. (No2)
   0.00028058 prot_Q8WZ04 [extracellular] + pmet_HMR_6762 [cytosol] → H+ [cytosol] + homovanillate [cytosol] + SAH [cytosol]
   Genes: LRRC51

105. (No1)
   3,4-dihydroxyphenylacetaldehyde [cytosol] + H2O [cytosol] + NADP+ [cytosol] + 7.1592e-06 prot_P47895 [extracellular] → 3,4-dihydroxyphenylacetate [cytosol] + 2 H+ [cytosol] + NADPH [cytosol]
   Genes: ALDH1A3

106. (No2)
   0.0005144 prot_O75106 [extracellular] + pmet_HMR_6758 [cytosol] → 3,4-dihydroxyphenylacetaldehyde [cytosol] + H+ [cytosol] + H2O2 [cytosol] + NH3 [cytosol]
   Genes: AOC2

107. (arm)
   dopamine + SAM → pmet_HMR_6763  (cytosol)
   Genes: COMT or LRRC51 or TOMT

108. (No1)
   0.001462 prot_P21964 [extracellular] + pmet_HMR_6763 [cytosol] → 3-methoxytyramine [cytosol] + H+ [cytosol] + SAH [cytosol]
   Genes: COMT

109. (No2)
   0.001462 prot_Q8WZ04 [extracellular] + pmet_HMR_6763 [cytosol] → 3-methoxytyramine [cytosol] + H+ [cytosol] + SAH [cytosol]
   Genes: LRRC51

110. (No1)
   dopamine [cytosol] + H2O2 [cytosol] + 2.9026e-07 prot_P30041 [extracellular] → dopamine-O-quinone [cytosol] + 2 H2O [cytosol]
   Genes: PRDX6

111. (reversible) (No1)
   dopamine-O-quinone [cytosol] + 2 H2O [cytosol] + 1.3275e-08 prot_P30041 [extracellular] → dopamine [cytosol] + H2O2 [cytosol]
   Genes: PRDX6

112. (reversible) (arm)
   dopamine-O-quinone + GSH → pmet_HMR_6811_REV  (cytosol)
   Genes: MGST1 or GSTO2 or GSTP1 or MGST2 or GSTZ1 or GSTM1 or MGST3 or GSTO1 or GSTM4 or GSTA4 or GSTK1 or GSTM2

113. (reversible) (No1)
   2.0276e-07 prot_P10620 [extracellular] + pmet_HMR_6811_REV [cytosol] → 5-S-glutathionyl-dopamine [cytosol]
   Genes: MGST1

114. (arm)
   5-S-glutathionyl-dopamine → pmet_HMR_6811  (cytosol)
   Genes: MGST1 or GSTO2 or GSTP1 or MGST2 or GSTZ1 or GSTM1 or MGST3 or GSTO1 or GSTM4 or GSTA4 or GSTK1 or GSTM2

115. (No1)
   pmet_HMR_6811 [cytosol] + 2.8935e-08 prot_P10620 [extracellular] → dopamine-O-quinone [cytosol] + GSH [cytosol]
   Genes: MGST1

116. (reversible) (arm)
   dopamine-O-quinone + H2O2 → pmet_HMR_6813_REV  (cytosol)
   Genes: TPO or PRDX6

117. (reversible) (No1)
   8.0283e-06 prot_P07202 [extracellular] + pmet_HMR_6813_REV [cytosol] → dopaminochrome [cytosol] + 2 H+ [cytosol] + H2O [cytosol]
   Genes: TPO

118. (arm)
   dopaminochrome + 2 H+ + H2O → pmet_HMR_6813  (cytosol)
   Genes: TPO or PRDX6

119. (No1)
   8.0283e-06 prot_P07202 [extracellular] + pmet_HMR_6813 [cytosol] → dopamine-O-quinone [cytosol] + H2O2 [cytosol]
   Genes: TPO

120. (No2)
   1.3275e-08 prot_P30041 [extracellular] + pmet_HMR_6813 [cytosol] → dopamine-O-quinone [cytosol] + H2O2 [cytosol]
   Genes: PRDX6

121. (No1)
   dopaminochrome [cytosol] + H+ [cytosol] + NADPH [cytosol] + 9.9206e-05 prot_Q08257 [extracellular] → leukoaminochrome [cytosol] + NADP+ [cytosol]
   Genes: CRYZ

122. (reversible) (No1)
   leukoaminochrome [cytosol] + NADP+ [cytosol] + 9.9206e-05 prot_Q08257 [extracellular] → dopaminochrome [cytosol] + H+ [cytosol] + NADPH [cytosol]
   Genes: CRYZ

123. (reversible) (arm)
   dopaminochrome + GSH → pmet_HMR_6815_REV  (cytosol)
   Genes: MGST1 or GSTO2 or GSTP1 or MGST2 or GSTZ1 or GSTM1 or MGST3 or GSTO1 or GSTM4 or GSTA4 or GSTK1 or GSTM2

124. (reversible) (No1)
   2.0276e-07 prot_P10620 [extracellular] + pmet_HMR_6815_REV [cytosol] → 5-S-glutathionyl-aminochrome reduced [cytosol]
   Genes: MGST1

125. (arm)
   5-S-glutathionyl-aminochrome reduced → pmet_HMR_6815  (cytosol)
   Genes: MGST1 or GSTO2 or GSTP1 or MGST2 or GSTZ1 or GSTM1 or MGST3 or GSTO1 or GSTM4 or GSTA4 or GSTK1 or GSTM2

126. (No1)
   2.8935e-08 prot_P10620 [extracellular] + pmet_HMR_6815 [cytosol] → dopaminochrome [cytosol] + GSH [cytosol]
   Genes: MGST1

127. (reversible) (arm)
   GSH + L-dopaquinone → pmet_HMR_6883_REV  (cytosol)
   Genes: MGST1 or GSTO2 or GSTP1 or MGST2 or GSTZ1 or GSTM1 or MGST3 or GSTO1 or GSTM4 or GSTA4 or GSTK1 or GSTM2

128. (reversible) (No1)
   2.0276e-07 prot_P10620 [extracellular] + pmet_HMR_6883_REV [cytosol] → 5-S-glutathionyl-L-dopa [cytosol]
   Genes: MGST1

129. (arm)
   5-S-glutathionyl-L-dopa → pmet_HMR_6883  (cytosol)
   Genes: MGST1 or GSTO2 or GSTP1 or MGST2 or GSTZ1 or GSTM1 or MGST3 or GSTO1 or GSTM4 or GSTA4 or GSTK1 or GSTM2

130. (No1)
   2.8935e-08 prot_P10620 [extracellular] + pmet_HMR_6883 [cytosol] → GSH [cytosol] + L-dopaquinone [cytosol]
   Genes: MGST1

131. HMR 6876
   2-carboxy-2,3-dihydro-5,6-dihydroxyindole + L-dopaquinone → L-dopa + L-dopachrome  (cytosol)

132. (reversible)
   L-dopa + L-dopachrome → 2-carboxy-2,3-dihydro-5,6-dihydroxyindole + L-dopaquinone  (cytosol)

133. (arm)
   L-dopa + SAM → pmet_HMR_6730  (cytosol)
   Genes: COMT or LRRC51 or TOMT

134. (No1)
   0.00028058 prot_P21964 [extracellular] + pmet_HMR_6730 [cytosol] → 3-O-methyldopa [cytosol] + H+ [cytosol] + SAH [cytosol]
   Genes: COMT

135. (No2)
   0.00028058 prot_Q8WZ04 [extracellular] + pmet_HMR_6730 [cytosol] → 3-O-methyldopa [cytosol] + H+ [cytosol] + SAH [cytosol]
   Genes: LRRC51

136. (No2)
   2.8935e-08 prot_Q9H4Y5 [extracellular] + pmet_HMR_6883 [cytosol] → GSH [cytosol] + L-dopaquinone [cytosol]
   Genes: GSTO2

137. (No3)
   2.8935e-08 prot_P09211 [extracellular] + pmet_HMR_6883 [cytosol] → GSH [cytosol] + L-dopaquinone [cytosol]
   Genes: GSTP1

138. (No4)
   2.8935e-08 prot_Q99735 [extracellular] + pmet_HMR_6883 [cytosol] → GSH [cytosol] + L-dopaquinone [cytosol]
   Genes: MGST2

139. (No5)
   2.8935e-08 prot_O43708 [extracellular] + pmet_HMR_6883 [cytosol] → GSH [cytosol] + L-dopaquinone [cytosol]
   Genes: GSTZ1

140. (No6)
   2.8935e-08 prot_P09488 [extracellular] + pmet_HMR_6883 [cytosol] → GSH [cytosol] + L-dopaquinone [cytosol]
   Genes: GSTM1

141. (No7)
   2.8935e-08 prot_O14880 [extracellular] + pmet_HMR_6883 [cytosol] → GSH [cytosol] + L-dopaquinone [cytosol]
   Genes: MGST3

142. (No8)
   2.8935e-08 prot_P78417 [extracellular] + pmet_HMR_6883 [cytosol] → GSH [cytosol] + L-dopaquinone [cytosol]
   Genes: GSTO1

143. (No9)
   2.8935e-08 prot_Q03013 [extracellular] + pmet_HMR_6883 [cytosol] → GSH [cytosol] + L-dopaquinone [cytosol]
   Genes: GSTM4

144. (No10)
   2.8935e-08 prot_O15217 [extracellular] + pmet_HMR_6883 [cytosol] → GSH [cytosol] + L-dopaquinone [cytosol]
   Genes: GSTA4

145. (No11)
   2.8935e-08 prot_Q9Y2Q3 [extracellular] + pmet_HMR_6883 [cytosol] → GSH [cytosol] + L-dopaquinone [cytosol]
   Genes: GSTK1

146. (No12)
   2.8935e-08 prot_P28161 [extracellular] + pmet_HMR_6883 [cytosol] → GSH [cytosol] + L-dopaquinone [cytosol]
   Genes: GSTM2

147. (reversible) (No2)
   2.0276e-07 prot_Q9H4Y5 [extracellular] + pmet_HMR_6883_REV [cytosol] → 5-S-glutathionyl-L-dopa [cytosol]
   Genes: GSTO2

148. (reversible) (No3)
   2.0276e-07 prot_P09211 [extracellular] + pmet_HMR_6883_REV [cytosol] → 5-S-glutathionyl-L-dopa [cytosol]
   Genes: GSTP1

149. (reversible) (No4)
   2.0276e-07 prot_Q99735 [extracellular] + pmet_HMR_6883_REV [cytosol] → 5-S-glutathionyl-L-dopa [cytosol]
   Genes: MGST2

150. (reversible) (No5)
   2.0276e-07 prot_O43708 [extracellular] + pmet_HMR_6883_REV [cytosol] → 5-S-glutathionyl-L-dopa [cytosol]
   Genes: GSTZ1

151. (reversible) (No6)
   2.0276e-07 prot_P09488 [extracellular] + pmet_HMR_6883_REV [cytosol] → 5-S-glutathionyl-L-dopa [cytosol]
   Genes: GSTM1

152. (reversible) (No7)
   2.0276e-07 prot_O14880 [extracellular] + pmet_HMR_6883_REV [cytosol] → 5-S-glutathionyl-L-dopa [cytosol]
   Genes: MGST3

153. (reversible) (No8)
   2.0276e-07 prot_P78417 [extracellular] + pmet_HMR_6883_REV [cytosol] → 5-S-glutathionyl-L-dopa [cytosol]
   Genes: GSTO1

154. (reversible) (No9)
   2.0276e-07 prot_Q03013 [extracellular] + pmet_HMR_6883_REV [cytosol] → 5-S-glutathionyl-L-dopa [cytosol]
   Genes: GSTM4

155. (reversible) (No10)
   2.0276e-07 prot_O15217 [extracellular] + pmet_HMR_6883_REV [cytosol] → 5-S-glutathionyl-L-dopa [cytosol]
   Genes: GSTA4

156. (reversible) (No11)
   2.0276e-07 prot_Q9Y2Q3 [extracellular] + pmet_HMR_6883_REV [cytosol] → 5-S-glutathionyl-L-dopa [cytosol]
   Genes: GSTK1

157. (reversible) (No12)
   2.0276e-07 prot_P28161 [extracellular] + pmet_HMR_6883_REV [cytosol] → 5-S-glutathionyl-L-dopa [cytosol]
   Genes: GSTM2

158. (No2)
   2.8935e-08 prot_Q9H4Y5 [extracellular] + pmet_HMR_6815 [cytosol] → dopaminochrome [cytosol] + GSH [cytosol]
   Genes: GSTO2

159. (No3)
   2.8935e-08 prot_P09211 [extracellular] + pmet_HMR_6815 [cytosol] → dopaminochrome [cytosol] + GSH [cytosol]
   Genes: GSTP1

160. (No4)
   2.8935e-08 prot_Q99735 [extracellular] + pmet_HMR_6815 [cytosol] → dopaminochrome [cytosol] + GSH [cytosol]
   Genes: MGST2

161. (No5)
   2.8935e-08 prot_O43708 [extracellular] + pmet_HMR_6815 [cytosol] → dopaminochrome [cytosol] + GSH [cytosol]
   Genes: GSTZ1

162. (No6)
   2.8935e-08 prot_P09488 [extracellular] + pmet_HMR_6815 [cytosol] → dopaminochrome [cytosol] + GSH [cytosol]
   Genes: GSTM1

163. (No7)
   2.8935e-08 prot_O14880 [extracellular] + pmet_HMR_6815 [cytosol] → dopaminochrome [cytosol] + GSH [cytosol]
   Genes: MGST3

164. (No8)
   2.8935e-08 prot_P78417 [extracellular] + pmet_HMR_6815 [cytosol] → dopaminochrome [cytosol] + GSH [cytosol]
   Genes: GSTO1

165. (No9)
   2.8935e-08 prot_Q03013 [extracellular] + pmet_HMR_6815 [cytosol] → dopaminochrome [cytosol] + GSH [cytosol]
   Genes: GSTM4

166. (No10)
   2.8935e-08 prot_O15217 [extracellular] + pmet_HMR_6815 [cytosol] → dopaminochrome [cytosol] + GSH [cytosol]
   Genes: GSTA4

167. (No11)
   2.8935e-08 prot_Q9Y2Q3 [extracellular] + pmet_HMR_6815 [cytosol] → dopaminochrome [cytosol] + GSH [cytosol]
   Genes: GSTK1

168. (No12)
   2.8935e-08 prot_P28161 [extracellular] + pmet_HMR_6815 [cytosol] → dopaminochrome [cytosol] + GSH [cytosol]
   Genes: GSTM2

169. (reversible) (No2)
   2.0276e-07 prot_Q9H4Y5 [extracellular] + pmet_HMR_6815_REV [cytosol] → 5-S-glutathionyl-aminochrome reduced [cytosol]
   Genes: GSTO2

170. (reversible) (No3)
   2.0276e-07 prot_P09211 [extracellular] + pmet_HMR_6815_REV [cytosol] → 5-S-glutathionyl-aminochrome reduced [cytosol]
   Genes: GSTP1

171. (reversible) (No4)
   2.0276e-07 prot_Q99735 [extracellular] + pmet_HMR_6815_REV [cytosol] → 5-S-glutathionyl-aminochrome reduced [cytosol]
   Genes: MGST2

172. (reversible) (No5)
   2.0276e-07 prot_O43708 [extracellular] + pmet_HMR_6815_REV [cytosol] → 5-S-glutathionyl-aminochrome reduced [cytosol]
   Genes: GSTZ1

173. (reversible) (No6)
   2.0276e-07 prot_P09488 [extracellular] + pmet_HMR_6815_REV [cytosol] → 5-S-glutathionyl-aminochrome reduced [cytosol]
   Genes: GSTM1

174. (reversible) (No7)
   2.0276e-07 prot_O14880 [extracellular] + pmet_HMR_6815_REV [cytosol] → 5-S-glutathionyl-aminochrome reduced [cytosol]
   Genes: MGST3

175. (reversible) (No8)
   2.0276e-07 prot_P78417 [extracellular] + pmet_HMR_6815_REV [cytosol] → 5-S-glutathionyl-aminochrome reduced [cytosol]
   Genes: GSTO1

176. (reversible) (No9)
   2.0276e-07 prot_Q03013 [extracellular] + pmet_HMR_6815_REV [cytosol] → 5-S-glutathionyl-aminochrome reduced [cytosol]
   Genes: GSTM4

177. (reversible) (No10)
   2.0276e-07 prot_O15217 [extracellular] + pmet_HMR_6815_REV [cytosol] → 5-S-glutathionyl-aminochrome reduced [cytosol]
   Genes: GSTA4

178. (reversible) (No11)
   2.0276e-07 prot_Q9Y2Q3 [extracellular] + pmet_HMR_6815_REV [cytosol] → 5-S-glutathionyl-aminochrome reduced [cytosol]
   Genes: GSTK1

179. (reversible) (No12)
   2.0276e-07 prot_P28161 [extracellular] + pmet_HMR_6815_REV [cytosol] → 5-S-glutathionyl-aminochrome reduced [cytosol]
   Genes: GSTM2

180. (reversible) (No2)
   2.9026e-07 prot_P30041 [extracellular] + pmet_HMR_6813_REV [cytosol] → dopaminochrome [cytosol] + 2 H+ [cytosol] + H2O [cytosol]
   Genes: PRDX6

181. (No2)
   pmet_HMR_6811 [cytosol] + 2.8935e-08 prot_Q9H4Y5 [extracellular] → dopamine-O-quinone [cytosol] + GSH [cytosol]
   Genes: GSTO2

182. (No3)
   pmet_HMR_6811 [cytosol] + 2.8935e-08 prot_P09211 [extracellular] → dopamine-O-quinone [cytosol] + GSH [cytosol]
   Genes: GSTP1

183. (No4)
   pmet_HMR_6811 [cytosol] + 2.8935e-08 prot_Q99735 [extracellular] → dopamine-O-quinone [cytosol] + GSH [cytosol]
   Genes: MGST2

184. (No5)
   2.8935e-08 prot_O43708 [extracellular] + pmet_HMR_6811 [cytosol] → dopamine-O-quinone [cytosol] + GSH [cytosol]
   Genes: GSTZ1

185. (No6)
   pmet_HMR_6811 [cytosol] + 2.8935e-08 prot_P09488 [extracellular] → dopamine-O-quinone [cytosol] + GSH [cytosol]
   Genes: GSTM1

186. (No7)
   pmet_HMR_6811 [cytosol] + 2.8935e-08 prot_O14880 [extracellular] → dopamine-O-quinone [cytosol] + GSH [cytosol]
   Genes: MGST3

187. (No8)
   pmet_HMR_6811 [cytosol] + 2.8935e-08 prot_P78417 [extracellular] → dopamine-O-quinone [cytosol] + GSH [cytosol]
   Genes: GSTO1

188. (No9)
   pmet_HMR_6811 [cytosol] + 2.8935e-08 prot_Q03013 [extracellular] → dopamine-O-quinone [cytosol] + GSH [cytosol]
   Genes: GSTM4

189. (No10)
   pmet_HMR_6811 [cytosol] + 2.8935e-08 prot_O15217 [extracellular] → dopamine-O-quinone [cytosol] + GSH [cytosol]
   Genes: GSTA4

190. (No11)
   pmet_HMR_6811 [cytosol] + 2.8935e-08 prot_Q9Y2Q3 [extracellular] → dopamine-O-quinone [cytosol] + GSH [cytosol]
   Genes: GSTK1

191. (No12)
   pmet_HMR_6811 [cytosol] + 2.8935e-08 prot_P28161 [extracellular] → dopamine-O-quinone [cytosol] + GSH [cytosol]
   Genes: GSTM2

192. (reversible) (No2)
   2.0276e-07 prot_Q9H4Y5 [extracellular] + pmet_HMR_6811_REV [cytosol] → 5-S-glutathionyl-dopamine [cytosol]
   Genes: GSTO2

193. (reversible) (No3)
   2.0276e-07 prot_P09211 [extracellular] + pmet_HMR_6811_REV [cytosol] → 5-S-glutathionyl-dopamine [cytosol]
   Genes: GSTP1

194. (reversible) (No4)
   2.0276e-07 prot_Q99735 [extracellular] + pmet_HMR_6811_REV [cytosol] → 5-S-glutathionyl-dopamine [cytosol]
   Genes: MGST2

195. (reversible) (No5)
   2.0276e-07 prot_O43708 [extracellular] + pmet_HMR_6811_REV [cytosol] → 5-S-glutathionyl-dopamine [cytosol]
   Genes: GSTZ1

196. (reversible) (No6)
   2.0276e-07 prot_P09488 [extracellular] + pmet_HMR_6811_REV [cytosol] → 5-S-glutathionyl-dopamine [cytosol]
   Genes: GSTM1

197. (reversible) (No7)
   2.0276e-07 prot_O14880 [extracellular] + pmet_HMR_6811_REV [cytosol] → 5-S-glutathionyl-dopamine [cytosol]
   Genes: MGST3

198. (reversible) (No8)
   2.0276e-07 prot_P78417 [extracellular] + pmet_HMR_6811_REV [cytosol] → 5-S-glutathionyl-dopamine [cytosol]
   Genes: GSTO1

199. (reversible) (No9)
   2.0276e-07 prot_Q03013 [extracellular] + pmet_HMR_6811_REV [cytosol] → 5-S-glutathionyl-dopamine [cytosol]
   Genes: GSTM4

200. (reversible) (No10)
   2.0276e-07 prot_O15217 [extracellular] + pmet_HMR_6811_REV [cytosol] → 5-S-glutathionyl-dopamine [cytosol]
   Genes: GSTA4

201. (reversible) (No11)
   2.0276e-07 prot_Q9Y2Q3 [extracellular] + pmet_HMR_6811_REV [cytosol] → 5-S-glutathionyl-dopamine [cytosol]
   Genes: GSTK1

202. (reversible) (No12)
   2.0276e-07 prot_P28161 [extracellular] + pmet_HMR_6811_REV [cytosol] → 5-S-glutathionyl-dopamine [cytosol]
   Genes: GSTM2

203. (No1)
   3,3-diiodo-L-thyronine [endoplasmic reticulum] + iodide [endoplasmic reticulum] + NADP+ [endoplasmic reticulum] + 2.6882 prot_Q92813 [extracellular] → NADPH [endoplasmic reticulum] + triiodothyronine [endoplasmic reticulum]
   Genes: DIO2

204. (No1)
   iodide [endoplasmic reticulum] + NADP+ [endoplasmic reticulum] + triiodothyronine [endoplasmic reticulum] + 2.6882 prot_Q92813 [extracellular] → NADPH [endoplasmic reticulum] + thyroxine [endoplasmic reticulum]
   Genes: DIO2

205. (reversible) (No1)
   NADPH [endoplasmic reticulum] + thyroxine [endoplasmic reticulum] + 2.6882 prot_Q92813 [extracellular] → iodide [endoplasmic reticulum] + NADP+ [endoplasmic reticulum] + triiodothyronine [endoplasmic reticulum]
   Genes: DIO2

206. (No1)
   3,3-diiodo-L-thyronine [endoplasmic reticulum] + iodide [endoplasmic reticulum] + NADP+ [endoplasmic reticulum] + 2.6882 prot_Q92813 [extracellular] → NADPH [endoplasmic reticulum] + reverse triiodthyronine [endoplasmic reticulum]
   Genes: DIO2

207. (reversible) (No1)
   NADPH [endoplasmic reticulum] + reverse triiodthyronine [endoplasmic reticulum] + 2.6882 prot_Q92813 [extracellular] → 3,3-diiodo-L-thyronine [endoplasmic reticulum] + iodide [endoplasmic reticulum] + NADP+ [endoplasmic reticulum]
   Genes: DIO2

208. (No1)
   3,5-diiodo-L-thyronine [endoplasmic reticulum] + iodide [endoplasmic reticulum] + NADP+ [endoplasmic reticulum] + 2.6882 prot_Q92813 [extracellular] → NADPH [endoplasmic reticulum] + triiodothyronine [endoplasmic reticulum]
   Genes: DIO2

209. (reversible) (No1)
   NADPH [endoplasmic reticulum] + triiodothyronine [endoplasmic reticulum] + 2.6882 prot_Q92813 [extracellular] → 3,3-diiodo-L-thyronine [endoplasmic reticulum] + iodide [endoplasmic reticulum] + NADP+ [endoplasmic reticulum]
   Genes: DIO2

210. (reversible) (No1)
   3-monoiodo-L-thyronine [endoplasmic reticulum] + iodide [endoplasmic reticulum] + NADP+ [endoplasmic reticulum] + 2.6882 prot_Q92813 [extracellular] → 3,5-diiodo-L-thyronine [endoplasmic reticulum] + NADPH [endoplasmic reticulum]
   Genes: DIO2

211. (No1)
   3,5-diiodo-L-thyronine [endoplasmic reticulum] + NADPH [endoplasmic reticulum] + 2.6882 prot_Q92813 [extracellular] → 3-monoiodo-L-thyronine [endoplasmic reticulum] + iodide [endoplasmic reticulum] + NADP+ [endoplasmic reticulum]
   Genes: DIO2

212. (reversible) (No1)
   NADPH [endoplasmic reticulum] + triiodothyronine [endoplasmic reticulum] + 2.6882 prot_Q92813 [extracellular] → 3,5-diiodo-L-thyronine [endoplasmic reticulum] + iodide [endoplasmic reticulum] + NADP+ [endoplasmic reticulum]
   Genes: DIO2

213. (No1)
   3,5-diiodo-L-thyronine [cytosol] + PAPS [cytosol] + 0.00053419 prot_O43704 [extracellular] → 3,5-diiodo-L-thyronine-4-O-sulfate [cytosol] + H+ [cytosol] + PAP [cytosol]
   Genes: SULT1B1

214. (No1)
   3,5-diiodo-L-thyronine-4-O-sulfate [cytosol] + H2O [cytosol] + 4.2867e-05 prot_P08842 [extracellular] → 3,5-diiodo-L-thyronine [cytosol] + H+ [cytosol] + sulfate [cytosol]
   Genes: STS

215. (No1)
   3-monoiodo-L-thyronine [cytosol] + PAPS [cytosol] + 0.00053419 prot_O43704 [extracellular] → 3-monoiodo-L-thyronine-4-O-sulfate [cytosol] + H+ [cytosol] + PAP [cytosol]
   Genes: SULT1B1

216. (No1)
   3-monoiodo-L-thyronine-4-O-sulfate [cytosol] + H2O [cytosol] + 4.2867e-05 prot_P08842 [extracellular] → 3-monoiodo-L-thyronine [cytosol] + H+ [cytosol] + sulfate [cytosol]
   Genes: STS

Genes: IDO1, AFMID, KYNU, AADAT, KYAT3, KYAT1, GCDH, DDC, AOC1, ALDH3A2, ALDH2, ALDH1B1, ALDH9A1, COMT, LRRC51, TOMT, GOT1, GOT2, MAOB, ALDH1A3, ADH5, AOC3, AOC2, HGD, GSTZ1, FAH, PRDX6, MGST1, GSTO2, GSTP1, MGST2, GSTM1, MGST3, GSTO1, GSTM4, GSTA4, GSTK1, GSTM2, TPO, CRYZ, DIO2, NDST1, UST, CHST10, HS6ST1, HS2ST1, NDST2, HS6ST2, CHST2, STS, SULT1B1